Oleispira_sp_MAG_02_testmultiplegenomes (TheMEMOLab/SalmonMicrobialGenomeAtlas_SMGA): Biotin metabolism
Organism: an organism or community that the file does not name
4 reactions and 5 genes.

1. 8-amino-7-oxononanoate synthase (AOXSr), EC 2.3.1.47
   L-alanine + proton + Pimeloyl-CoA ⇌ 8-Amino-7-oxononanoate + Carbon dioxide + Coenzyme A  (cytosol)
   Genes: Oleispira_sp._MAG_02__testmultiplegenomes.RAST.CDS.412

2. adenosylmethionine-8-amino-7-oxononanoate transaminase (AMAOTr), EC 2.6.1.62
   8-Amino-7-oxononanoate + S-Adenosyl-L-methionine ⇌ S-Adenosyl-4-methylthio-2-oxobutanoate + 7,8-Diaminononanoate  (cytosol)
   Genes: Oleispira_sp._MAG_02__testmultiplegenomes.RAST.CDS.2068

3. dethiobiotin synthase (DBTS), EC 6.3.3.3
   ATP + Carbon dioxide + 7,8-Diaminononanoate → ADP + Dethiobiotin + 3 proton + hydrogenphosphate  (cytosol)
   Genes: Oleispira_sp._MAG_02__testmultiplegenomes.RAST.CDS.866

4. biotin-carboxyl-carrier-protein:carbon-dioxide ligase (ADP-forming) (BTNCLi)
   Holocarboxylase (biotin covalent bound to Lys residue of apoC) + ATP + Bicarbonate → ADP + Carboxybiotin-carboxyl-carrier protein + proton + hydrogenphosphate  (cytosol)
   Genes: (Oleispira_sp._MAG_02__testmultiplegenomes.RAST.CDS.781 or Oleispira_sp._MAG_02__testmultiplegenomes.RAST.CDS.383) and (Oleispira_sp._MAG_02__testmultiplegenomes.RAST.CDS.781 or Oleispira_sp._MAG_02__testmultiplegenomes.RAST.CDS.383)